# Cardiolipin Biosynthesis CL(13:0/18:0/i-20:0/i-24:0) (PW271761)

Organism: Mus musculus
Category: Metabolic
Propagated by homology from PW197270

## Summary
Cardiolipin (CL) is an important component of the inner mitochondrial membrane where it constitutes about 20% of the total lipid composition. It is essential for the optimal function of numerous enzymes that are involved in mitochondrial energy metabolism (Wikipedia). Cardiolipin biosynthesis occurs mainly in the mitochondria, but there also exists an alternative synthesis route for CDP-diacylglycerol that takes place in the endoplasmic reticulum. This second route may supplement this pathway. All membrane-localized enzymes are coloured dark green in the image. First, dihydroxyacetone phosphate (or glycerone phosphate) from glycolysis is used by the cytosolic enzyme glycerol-3-phosphate dehydrogenase [NAD(+)] to synthesize sn-glycerol 3-phosphate. Second, the mitochondrial outer membrane enzyme glycerol-3-phosphate acyltransferase esterifies an acyl-group to the sn-1 position of sn-glycerol 3-phosphate to form 1-acyl-sn-glycerol 3-phosphate (lysophosphatidic acid or LPA). Third, the enzyme 1-acyl-sn-glycerol-3-phosphate acyltransferase converts LPA into phosphatidic acid (PA or 1,2-diacyl-sn-glycerol 3-phosphate) by esterifying an acyl-group to the sn-2 position of the glycerol backbone. PA is then transferred to the inner mitochondrial membrane to continue cardiolipin synthesis. Fourth, magnesium-dependent phosphatidate cytidylyltransferase catalyzes the conversion of PA into CDP-diacylglycerol. Fifth, CDP-diacylglycerol--glycerol-3-phosphate 3-phosphatidyltransferase synthesizes phosphatidylglycerophosphate (PGP). Sixth, phosphatidylglycerophosphatase and protein-tyrosine phosphatase dephosphorylates PGP to form phosphatidylglycerol (PG). Last, cardiolipin synthase catalyzes the synthesis of cardiolipin by transferring a phosphatidyl group from a second CDP-diacylglycerol to PG. It requires a divalent metal cation cofactor.

## Reactions among these elements
1. Dihydroxyacetone phosphate + NADH => Glycerol 3-phosphate + NAD; catalysed by Glycerol-3-phosphate dehydrogenase [NAD(+)], cytoplasmic (Gpd1)

## Proteins
Glycerol-3-phosphate dehydrogenase [NAD(+)], cytoplasmic (Gpd1, P13707); Glycerol-3-phosphate dehydrogenase [NAD(+)], cytoplasmic (Gpd1, Q5DTS5); 1-Acyl-sn-glycerol-3-phosphate acyltransferase epsilon (Agpat5, Q9D1E8); 1-acyl-sn-glycerol-3-phosphate acyltransferase epsilon (Agpat5, Q8CGN6); Phosphatidate cytidylyltransferase 2 (Cds2, Q99L43); Phosphatidate cytidylyltransferase 2 (Cds2, Q6NSU1); CDP-diacylglycerol--glycerol-3-phosphate 3-phosphatidyltransferase, mitochondrial (Pgs1, Q8BHF7); CDP-diacylglycerol--glycerol-3-phosphate 3-phosphatidyltransferase, mitochondrial (Pgs1, Q8R4R7); Phosphatidylglycerophosphatase and protein-tyrosine phosphatase 1 (Ptpmt1, Q66GT5); Phosphatidylglycerophosphatase and protein-tyrosine phosphatase 1 (Ptpmt1, Q9D622); Glycerol-3-phosphate acyltransferase; Cardiolipin synthase

## Genes in the diagram
Gpam, Crls1

## Metabolites
CDP-DG(i-20:0/i-24:0); Coenzyme A; Cytidine monophosphate; Cytidine triphosphate; Dihydroxyacetone phosphate; Glycerol 3-phosphate; Hydrogen Ion; NAD; NADH; PG(16:0/16:0); Phosphate; Pyrophosphate; Stearoyl-CoA; Tridecanoyl-CoA; Water